C_beijerinckii_13821 (DriesClose/Validation-PaRMMoSaHN): rosmarinic acid biosynthesis I
Organism: an organism or community that the file does not name
7 reactions and 5 genes.

1. L-Tryptophan:2-oxoglutarate aminotransferase, EC 2.6.1.1, 2.6.1.57, 2.6.1.27
   2-Oxoglutarate + L-Tryptophan <-> L-Glutamate + Indolepyruvate  (cytosol)
   Genes: EGBHEG_00200 or EGBHEG_09735 or EGBHEG_10665

2. 5-Hydroxy-L-tryptophan:2-oxoglutarate aminotransferase, EC 2.6.1.1, 2.6.1.57, 2.6.1.27
   2-Oxoglutarate + 5-Hydroxy-L-tryptophan <-> L-Glutamate + 5-Hydroxyindolepyruvate  (cytosol)
   Genes: EGBHEG_00200 or EGBHEG_09735 or EGBHEG_10665

3. Phenyllactate:NAD+ oxidoreductase, EC 1.1.1.110, 1.1.1.222
   NAD + PLCT <-> H+ + NADH + Phenylpyruvate  (cytosol)
   Genes: EGBHEG_21415

4. Phenyllactate:NADP+ oxidoreductase, EC 1.1.1.110, 1.1.1.222
   NADP + PLCT <-> H+ + NADPH + Phenylpyruvate  (cytosol)
   Genes: EGBHEG_21415

5. Ferulate:CoA ligase (AMP-forming), EC 6.2.1.34
   ATP + CoA + Ferulate -> PPi + H+ + AMP + Feruloyl-CoA  (cytosol)
   Genes: EGBHEG_01720

6. 4-hydroxyphenyllactate:NAD+ oxidoreductase, EC 1.1.1.110, 1.1.1.222
   NAD + HPL <-> H+ + NADH + p-hydroxyphenylpyruvate  (cytosol)
   Genes: EGBHEG_21415

7. 4-Hydroxyphenyllactate:NADP+ oxidoreductase, EC 1.1.1.110, 1.1.1.222
   NADP + HPL <-> H+ + NADPH + p-hydroxyphenylpyruvate  (cytosol)
   Genes: EGBHEG_21415